Isoquinoline alkaloid biosynthesis in Klebsiella pneumoniae subsp. pneumoniae (strain HS11286)
Subsystem of Path2Models BMID000000141062, a genome-scale metabolic model of Klebsiella pneumoniae subsp. pneumoniae (strain HS11286). It holds 3 reactions and 5 genes.
The model assigns no subsystems; reactions are grouped by the KEGG pathway of their KEGG reaction, so a group may be only a fragment of its pathway. Arrows are two-way because the pipeline did not curate directions.

1. L-tyrosine:2-oxoglutarate aminotransferase (MNXR32524_i), EC 2.6.1.1, 2.6.1.5, 2.6.1.57, 2.6.1.9
   2-oxoglutarate + L-tyrosine zwitterion <-> 3-(4-hydroxyphenyl)pyruvate + L-glutamate  (intracellular)
   Genes: KPHS_18360 or KPHS_35380 or KPHS_02780 or KPHS_23390
   KEGG R00734

2. L-Tyrosine:oxygen oxidoreductase (deaminating) (MNXR14134_i), EC 1.4.3.2
   H(+) + H2O + dioxygen + L-tyrosine zwitterion <-> H(+) + NH4(+) + 3-(4-hydroxyphenyl)pyruvate + hydrogen peroxide  (intracellular)
   Genes: KPHS_02780 or KPHS_18360 or KPHS_23390 or KPHS_35380
   KEGG R00729

3. 4-(2-Aminoethyl)-1,2-benzenediol:oxygen oxidoreductase(deaminating)(flavin-containing) (MNXR222_i), EC 1.4.3.21, 1.4.3.4, 1.4.3.6, 1.4.9.2
   H2O + dopamine + dioxygen <-> 3,4-dihydroxyphenylacetaldehyde + NH4(+) + hydrogen peroxide  (intracellular)
   Genes: KPHS_23670
   KEGG R04300